Geraniol degradation in Salmonella heidelberg (strain SL476)
Subsystem of Path2Models BMID000000141208, a genome-scale metabolic model of Salmonella heidelberg (strain SL476). It holds 4 reactions and 4 genes.
The model assigns no subsystems; reactions are grouped by the KEGG pathway of their KEGG reaction, so a group may be only a fragment of its pathway. Arrows are two-way because the pipeline did not curate directions.

1. 3-methylcrotonyl-CoA:acetyl-CoA C-acyltransferase (MNXR17834_i), EC 2.3.1.16
   CoA + 5-methyl-3-oxo-4-hexenoyl-CoA ⇌ acetyl-CoA(4-) + 3-methylbut-2-enoyl-CoA  (intracellular)
   Genes: SeHA_C2631 or SeHA_C4308
   KEGG R08095

2. 7-methyl-3-oxo-6-octenoyl-CoA:acetyl-CoA C-acyltransferase (MNXR60653_i), EC 2.3.1.-, 2.3.1.16
   CoA + 7-methyl-3-oxooct-6-enoyl-CoA OK ⇌ acetyl-CoA(4-) + 5-methylhex-4-enoyl-CoA  (intracellular)
   Genes: SeHA_C2631 or SeHA_C4308
   KEGG R08091

3. 3-hydroxy-5-methylhex-4-enoyl-CoA:NAD+ oxidoreductase (MNXR17833_i), EC 1.1.1.35
   H(+) + NADH(2-) + 5-methyl-3-oxo-4-hexenoyl-CoA ⇌ 3-hydroxy-5-methylhex-4-enoyl-CoA + NAD(+)  (intracellular)
   Genes: SeHA_C2630 or SeHA_C4309
   KEGG R08094

4. 3-hydroxy-5-methylhex-4-enoyl-CoA hydro-lyase (MNXR17832_i), EC 4.2.1.-, 4.2.1.17
   H2O + (2E)-5-methylhexa-2,4-dienoyl-CoA ⇌ 3-hydroxy-5-methylhex-4-enoyl-CoA  (intracellular)
   Genes: SeHA_C2630 or SeHA_C4309
   KEGG R08093